One subsystem of AGORA2 Staphylococcus aureus subsp aureus VC40, a genome-scale metabolic model of Staphylococcus aureus subsp aureus VC40, version 2.01: 14 reactions and 13 genes.

reaction | equation | compartment | EC | gene rule | PMID
3,4-Dihydroxy-2-butanone-4-phosphate synthase | D-ribulose 5-phosphate(2-) → 3,4-dihydroxy-2-butanone 4-phosphate + Formate + proton | cytosol | 4.1.99.12 | 1028799.3.1604_6.peg | -
riboflavin synthase | 4-(1-D-Ribitylamino)-5-aminouracil + 3,4-dihydroxy-2-butanone 4-phosphate → 6,7-Dimethyl-8-(1-D-ribityl)lumazine + 2 Water + hydrogenphosphate | cytosol | 2.5.1.9 | 1028799.3.1603_8.peg | -
riboflavin synthase | 2 6,7-Dimethyl-8-(1-D-ribityl)lumazine → 4-(1-D-Ribitylamino)-5-aminouracil + Riboflavin | cytosol | 2.5.1.9 | 1028799.3.1605_10.peg | -
Riboflavin Kinase | ATP + Riboflavin → ADP + FMN + proton | cytosol | 2.7.1.26 | 1028799.3.1102_19_17.peg | -
FMN Adenylyltransferase | ATP + FMN + proton → Flavin adenine dinucleotide oxidized + Diphosphate | cytosol | 2.7.7.2 | 1028799.3.1102_19_17.peg | -
FMN reductase | FMN + proton + Nicotinamide adenine dinucleotide - reduced → Reduced FMN + Nicotinamide adenine dinucleotide | cytosol | 1.5.1.29 | SAVC_RS01515 | -
diaminohydroxyphosphoribosylaminopryrimidine deaminase (25drapp) | 2,5-Diamino-6-(ribosylamino)-4-(3H)-pyrimidinone 5-phosphate + Water + proton → 5-Amino-6-(5-phosphoribosylamino)uracil + Ammonium | cytosol | 3.5.4.26 | 1028799.3.1606_2_5.peg | -
5-amino-6-(5-phosphoribosylamino)uracil reductase | 5-Amino-6-(5-phosphoribosylamino)uracil + proton + Nicotinamide adenine dinucleotide phosphate - reduced → 5-Amino-6-(5-phosphoribitylamino)uracil + Nicotinamide adenine dinucleotide phosphate | cytosol | 1.1.1.193 | 1028799.3.1606_2_5.peg | -
pyrimidine phosphatase | 5-Amino-6-(5-phosphoribitylamino)uracil + Water → 4-(1-D-Ribitylamino)-5-aminouracil + hydrogenphosphate | cytosol | 3.1.3.- | 1028799.3.800.peg | -
Ferroxidase | 4 Fe2+ + 4 proton + O2 → 4 Fe3+ + 2 Water | cytosol | 1.16.3.1 | SAVC_RS10435 | -
GTP cyclohydrolase II | GTP + 3 Water → 2,5-Diamino-6-hydroxy-4-(5-phosphoribosylamino)-pyrimidine + Formate + 2 proton + Diphosphate | cytosol | 3.5.4.25 | 1028799.3.1604_6.peg | -
diaminohydroxyphosphoribosylaminopyrimidine deaminase | 2,5-Diamino-6-hydroxy-4-(5-phosphoribosylamino)-pyrimidine + Water + proton → 5-Amino-6-(5-phosphoribosylamino)uracil + Ammonium | cytosol | 3.5.4.26 | SAVC_RS08615 and SAVC_RS08615 | -
GTP diphosphokinase | ATP + GTP → AMP + Guanosine 3-diphosphate 5-triphosphate + proton | cytosol | 2.7.6.5 | SAVC_RS07905 or (SAVC_RS12480 or SAVC_RS04495) | -
5-Nucleotidase (dTMP) | Water + NMN → hydrogenphosphate + N-Ribosylnicotinamide | cytosol | 3.1.3.35, 3.1.3.5, 3.1.3.89 | SAVC_RS00125 | -

Subsystem: Vitamin B2 metabolism